trehalose degradation III in an organism or community that the file does not name
Subsystem of L_lactis_NZ9000 (DriesClose/Validation-PaRMMoSaHN), a genome-scale metabolic model of an organism or community that the file does not name. It holds 4 reactions and 3 genes.

1. trehalose 6-phosphate:phosphate b-D-glucosyltransferase (rxn04020_c0), EC 2.4.1.216
   Phosphate + Trehalose 6-phosphate => D-glucose-6-phosphate + beta-D-Glucose 1-phosphate  (cytosol)
   Genes: KDHFCO_02365 or KDHFCO_03935

2. beta-D-Glucose 1-phosphate 1,6-phosphomutase (rxn01967_c0), EC 5.4.2.6
   beta-D-Glucose 1-phosphate <=> beta-D-Glucose 6-phosphate  (cytosol)
   Genes: KDHFCO_02370

3. trehalose 6-phosphate:phosphate b-D-glucosyltransferase (rxn15550_c0), EC 2.4.1.216
   Phosphate + Trehalose 6-phosphate => beta-D-Glucose 1-phosphate + 6-O-phosphonato-alpha-D-glucopyranose  (cytosol)
   Genes: KDHFCO_02365 or KDHFCO_03935

4. trehalose 6-phosphate:phosphate beta-D-glucosyltransferase (rxn15551_c0), EC 2.4.1.216
   Phosphate + Trehalose 6-phosphate => beta-D-Glucose 1-phosphate + beta-D-Glucose 6-phosphate  (cytosol)
   Genes: KDHFCO_02365 or KDHFCO_03935